AGORA 1.03 Bifidobacterium kashiwanohense DSM 21854: Terpenoid backbone biosynthesis
Organism: Bifidobacterium kashiwanohense DSM 21854
14 reactions and 8 genes.

1. 1-deoxy-D-xylulose 5-phosphate synthase, EC 2.2.1.7
   Glyceraldehyde 3-phosphate + proton + pyruvate -> carbon dioxide + 1-deoxy-D-xylulose 5-phosphate  (cytosol)
   Genes: g.239945.CDS.297

2. 1-deoxy-D-xylulose reductoisomerase, reversible
   1-deoxy-D-xylulose 5-phosphate + proton + Nicotinamide adenine dinucleotide phosphate - reduced <-> 2-C-methyl-D-erythritol 4-phosphate + Nicotinamide adenine dinucleotide phosphate  (cytosol)
   Genes: g.239945.CDS.61

3. 2-C-methyl-D-erythritol 4-phosphate cytidylyltransferase, EC 2.7.7.60
   2-C-methyl-D-erythritol 4-phosphate + CTP + proton -> 4-(cytidine 5-diphospho)-2-C-methyl-D-erythritol + Diphosphate  (cytosol)
   Genes: g.239945.CDS.1393

4. 4-(cytidine 5-diphospho)-2-C-methyl-D-erythritol kinase, EC 2.7.1.148
   4-(cytidine 5-diphospho)-2-C-methyl-D-erythritol + ATP -> 2-phospho-4-(cytidine 5-diphospho)-2-C-methyl-D-erythritol + ADP + proton  (cytosol)
   Genes: g.239945.CDS.1218

5. 2-C-methyl-D-erythritol 2,4-cyclodiphosphate synthase, EC 4.6.1.12
   2-phospho-4-(cytidine 5-diphospho)-2-C-methyl-D-erythritol -> 2-C-methyl-D-erythritol 2,4-cyclodiphosphate + CMP  (cytosol)
   Genes: g.239945.CDS.330

6. 2C-methyl-D-erythritol 2,4 cyclodiphosphate dehydratase
   2-C-methyl-D-erythritol 2,4-cyclodiphosphate + Nicotinamide adenine dinucleotide - reduced -> 1-hydroxy-2-methyl-2-(E)-butenyl 4-diphosphate + Water + Nicotinamide adenine dinucleotide  (cytosol)
   Genes: g.239945.CDS.771

7. 1-hydroxy-2-methyl-2-(E)-butenyl 4-diphosphate reductase (dmpp), EC 1.17.1.2
   1-hydroxy-2-methyl-2-(E)-butenyl 4-diphosphate + proton + Nicotinamide adenine dinucleotide - reduced -> Dimethylallyl diphosphate + Water + Nicotinamide adenine dinucleotide  (cytosol)
   Genes: g.239945.CDS.523

8. 4-hydroxy-3-methylbut-2-enyl diphosphate reductase (NADP), reversible
   1-hydroxy-2-methyl-2-(E)-butenyl 4-diphosphate + proton + Nicotinamide adenine dinucleotide phosphate - reduced <-> Dimethylallyl diphosphate + Water + Nicotinamide adenine dinucleotide phosphate  (cytosol)
   Genes: g.239945.CDS.523

9. 1-hydroxy-2-methyl-2-(E)-butenyl 4-diphosphate reductase (ipdp), EC 1.17.1.2
   1-hydroxy-2-methyl-2-(E)-butenyl 4-diphosphate + proton + Nicotinamide adenine dinucleotide - reduced -> Water + Isopentenyl diphosphate + Nicotinamide adenine dinucleotide  (cytosol)
   Genes: g.239945.CDS.523

10. geranylgeranyltranstransferase, EC 2.5.1.81
   2-trans,6-trans,10-trans-geranylgeranyl diphosphate(3-) + Isopentenyl diphosphate -> all-trans-Pentaprenyl diphosphate + Diphosphate  (cytosol)
   Genes: g.239945.CDS.231

11. trans-pentaprenyltranstransferase, EC 2.5.1.-
   Isopentenyl diphosphate + all-trans-Pentaprenyl diphosphate -> all-trans-Hexaprenyl diphosphate + Diphosphate  (cytosol)
   Genes: g.239945.CDS.231

12. trans-hexaprenyltranstransferase, EC 2.5.1.-
   all-trans-Hexaprenyl diphosphate + Isopentenyl diphosphate -> all-trans-Heptaprenyl diphosphate + Diphosphate  (cytosol)
   Genes: g.239945.CDS.231

13. all-trans-Heptaprenyltransferase
   all-trans-Heptaprenyl diphosphate + Isopentenyl diphosphate -> all-trans-Octaprenyl diphosphate + Diphosphate  (cytosol)
   Genes: g.239945.CDS.231

14. isopentenyl-diphosphateNAD(P)+ oxidoreductase
   1-hydroxy-2-methyl-2-(E)-butenyl 4-diphosphate + proton + Nicotinamide adenine dinucleotide phosphate - reduced -> Water + Isopentenyl diphosphate + Nicotinamide adenine dinucleotide phosphate  (cytosol)
   Genes: g.239945.CDS.523

Genes: g.239945.CDS.1218, g.239945.CDS.523, g.239945.CDS.61, g.239945.CDS.297, g.239945.CDS.231, g.239945.CDS.771, g.239945.CDS.330, g.239945.CDS.1393